Lipopolysaccharide biosynthesis in Helicobacter pylori HP260BFii
Subsystem of AGORA2 Helicobacter pylori HP260BFii, a genome-scale metabolic model of Helicobacter pylori HP260BFii, version 2.01. It holds 31 reactions and 21 genes.
Reactions are grouped by the subsystem they have in other AGORA2 strains.

1. 3-deoxy-D-manno-octulosonic-acid 8-phosphate synthease, reversible (KDOPSr), EC 2.5.1.55
   D-Arabinose 5-phosphate + H2O + Phosphoenolpyruvate <-> 3-Deoxy-D-manno-octulosonate 8-phosphate + phosphate  (cytoplasm)
   Genes: HMPREF1451_RS06865
   MetaNetX MNXR3176

2. 3-deoxy-manno-octulosonate-8-phosphatase (KDOPP), EC 3.1.3.45
   H2O + 3-Deoxy-D-manno-octulosonate 8-phosphate -> 3-Deoxy-D-manno-2-octulosonate + phosphate  (cytoplasm)
   Genes: HMPREF1451_RS06765
   MetaNetX MNXR3175

3. 3-deoxy-manno-octulosonate cytidylyltransferase (KDOCT2), EC 2.7.7.38
   CTP + 3-Deoxy-D-manno-2-octulosonate -> CMP-3-deoxy-D-manno-octulosonate + Diphosphate  (cytoplasm)
   Genes: WP_001954275.1 or HMPREF1451_RS09365 or WP_001944831.1 or HMPREF1451_RS07890
   MetaNetX MNXR69298

4. 3-deoxy-D-manno-octulosonic acid transferase (CDOSKT), EC 2.4.99.13
   CMP-3-deoxy-D-manno-octulosonate + KDO-lipid IV(A) <-> CMP + H+ + KDO(2)-lipid IV(A)  (cytoplasm)
   MetaNetX MNXR3620

5. Endotoxin Synthesis (lauroyl transferase) (EDTXS1), EC 2.3.1.-
   Dodecanoyl-ACP (n-C12:0ACP) + KDO(2)-lipid IV(A) -> acyl carrier protein + KDO(2)-lipid IV(A) with laurate  (cytoplasm)
   Genes: HMPREF1451_RS09120 or WP_025450324.1
   MetaNetX MNXR37169

6. Endotoxin Synthesis (myristoyl transferase) (EDTXS2), EC 2.3.1.-
   KDO(2)-lipid IV(A) with laurate + Myristoyl-ACP (n-C14:0ACP) -> acyl carrier protein + KDO(2)-lipid (A)  (cytoplasm)
   MetaNetX MNXR26675

7. heptosyltransferase I (LPS core synthesis) (HEPT1), EC 2.4.1.-
   ADP-L-glycero-D-manno-heptose + KDO(2)-lipid (A) -> ADP + H+ + heptosyl-kdo2-lipidA  (cytoplasm)
   Genes: WP_001954319.1 or HMPREF1451_RS09125
   MetaNetX MNXR2941

8. heptosyltransferase II (LPS core synthesis) (HEPT2), EC 2.4.1.-
   ADP-L-glycero-D-manno-heptose + heptosyl-kdo2-lipidA -> ADP + H+ + heptosyl-heptosyl-kdo2-lipidA  (cytoplasm)
   Genes: HMPREF1451_RS05240 or HMPREF1451_RS05535
   MetaNetX MNXR2942

9. LPS heptose kinase I (LPS core synthesis) (HEPK1), EC 2.7.1.166
   ATP + heptosyl-heptosyl-kdo2-lipidA -> ADP + H+ + phospho-heptosyl-heptosyl-kdo2-lipidA  (cytoplasm)
   MetaNetX MNXR69227

10. heptosyltransferase III (LPS core synthesis) (HEPT3), EC 2.4.1.-
   ADP-L-glycero-D-manno-heptose + phospho-heptosyl-heptosyl-kdo2-lipidA -> ADP + H+ + heptosyl-phospho-heptosyl-heptosyl-kdo2-lipidA  (cytoplasm)
   MetaNetX MNXR83108

11. LPS heptose kinase II (LPS core synthesis) (HEPK2), EC 2.7.1.167
   ATP + heptosyl-phospho-heptosyl-heptosyl-kdo2-lipidA -> ADP + H+ + phospho-heptosyl-phospho-heptosyl-heptosyl-kdo2-lipidA  (cytoplasm)
   MetaNetX MNXR69228

12. 3-deoxy-D-manno-octulosonic acid transferase III (LPS core biosynthesis) (MOAT3C), EC 2.4.99.12
   CMP-3-deoxy-D-manno-octulosonate + phospho-heptosyl-phospho-heptosyl-heptosyl-kdo2-lipidA -> CMP + H+ + kdo-phospho-heptosyl-phospho-heptosyl-heptosyl-kdo2-lipidA  (cytoplasm)
   MetaNetX MNXR69478

13. rhamnosyltransferase I (LPS core biosynthesis) (RHAT1), EC 2.4.1.-
   dTDP-L-rhamnose + kdo-phospho-heptosyl-phospho-heptosyl-heptosyl-kdo2-lipidA -> dTDP + H+ + inner core oligosaccharide lipid A (E coli)  (cytoplasm)
   MetaNetX MNXR94267

14. glucosyltransferase I (LPS core synthesis) (GLCTR1), EC 2.4.1.-
   inner core oligosaccharide lipid A (E coli) + UDPglucose -> glucosyl-inner core oligosaccharide lipid A + H+ + UDP  (cytoplasm)
   MetaNetX MNXR94192

15. galactosyltransferase I (LPS core synthesis) (GALT1), EC 2.4.1.-
   glucosyl-inner core oligosaccharide lipid A + UDPglucose -> galactosyl-glucosyl-inner core oligosaccharide lipid A + H+ + UDP  (cytoplasm)
   MetaNetX MNXR69104

16. glucosyltransferase II (LPS core synthesis) (GLCTR2), EC 2.4.1.-
   galactosyl-glucosyl-inner core oligosaccharide lipid A + UDPglucose -> glucosyl-galactosyl-glucosyl-inner core oligosaccharide lipid A + H+ + UDP  (cytoplasm)
   MetaNetX MNXR69158

17. glucosyltransferase III (LPS core synthesis) (GLCTR3), EC 2.4.1.-
   glucosyl-galactosyl-glucosyl-inner core oligosaccharide lipid A + UDPglucose -> glucosyl-glucosyl-galactosyl-glucosyl-inner core oligosaccharide lipid A + H+ + UDP  (cytoplasm)
   MetaNetX MNXR69159

18. heptosyltransferase IV (LPS core synthesis) (HEPT4), EC 2.4.1.56
   ADP-L-glycero-D-manno-heptose + glucosyl-glucosyl-galactosyl-glucosyl-inner core oligosaccharide lipid A -> ADP + core oligosaccharide lipid A + H+  (cytoplasm)
   MetaNetX MNXR83109

19. 3-deoxy-D-manno-octulosonic acid transferase (MOAT), EC 2.4.99.12
   CMP-3-deoxy-D-manno-octulosonate + 2,3,23-Tetrakis(beta-hydroxymyristoyl)-D-glucosaminyl-1,6-beta-D-glucosamine 1,4-bisphosphate -> CMP + H+ + KDO-lipid IV(A)  (cytoplasm)
   MetaNetX MNXR3619

20. 3-Deoxy-D-manno-octulosonate synthase (KDOS), EC 4.1.2.23
   D-Arabinose + Pyruvate -> 3-Deoxy-D-manno-2-octulosonate  (cytoplasm)
   MetaNetX MNXR7083

21. sedoheptulose 7-phosphate isomerase (reversible) (S7PIr), EC 5.3.1.-
   Sedoheptulose 7-phosphate <-> D-Glycero-D-manno-heptose 7-phosphate  (cytoplasm)
   MetaNetX MNXR19002

22. D-glycero-D-manno-heptose 7-phosphate kinase (GMHEPK), EC 2.7.1.167, 2.7.7.70
   ATP + D-Glycero-D-manno-heptose 7-phosphate -> ADP + D-Glycero-D-manno-heptose 1,7-bisphosphate + H+  (cytoplasm)
   MetaNetX MNXR58824

23. D-glycero-D-manno-heptose 1,7-bisphosphate phosphatase (GMHEPPA), EC 3.1.3.82, 3.1.3.83
   D-Glycero-D-manno-heptose 1,7-bisphosphate + H2O -> D-Glycero-D-manno-heptose 1-phosphate + phosphate  (cytoplasm)
   Genes: HMPREF1451_RS09800
   MetaNetX MNXR2786

24. D-glycero-D-manno-hepose 1-phosphate adenyltransferase (GMHEPAT), EC 2.7.1.167, 2.7.7.70
   ATP + D-Glycero-D-manno-heptose 1-phosphate + H+ -> ADP-D-glycero-D-manno-heptose + Diphosphate  (cytoplasm)
   MetaNetX MNXR74523

25. ADP-D-glycero-D-manno-heptose epimerase (AGMHE), EC 5.1.3.20
   ADP-D-glycero-D-manno-heptose -> ADP-L-glycero-D-manno-heptose  (cytoplasm)
   Genes: HMPREF1451_RS09805
   MetaNetX MNXR74422

26. dTDP-4-dehydrorhamnose reductase, reversible (TDPDRRr), EC 1.1.1.133
   dTDP-4-dehydro-6-deoxy-L-mannose(2-) + H+ + NADPH <-> dTDP-L-rhamnose + NADP+  (cytoplasm)
   MetaNetX MNXR69950

27. UDP-3-O-acetylglucosamine deacetylase (UHGADA), EC 3.5.1.108
   H2O + UDP-3-O-(3-hydroxytetradecanoyl)-N-acetylglucosamine -> Acetate + UDP-3-O-(3-hydroxytetradecanoyl)-D-glucosamine  (cytoplasm)
   Genes: WP_001954408.1 or HMPREF1451_RS08590
   MetaNetX MNXR56025

28. UDP-3-O-(3-hydroxymyristoyl)glucosamine acyltransferase (U23GAAT), EC 2.3.1.191
   (R)-3-Hydroxytetradecanoyl-[acyl-carrier protein] + UDP-3-O-(3-hydroxytetradecanoyl)-D-glucosamine -> acyl carrier protein + H+ + UDP-2,3-bis(3-hydroxytetradecanoyl)glucosamine  (cytoplasm)
   Genes: HMPREF1451_RS07805
   MetaNetX MNXR38093

29. Lipid A disaccaride synthase (LPADSS), EC 2.4.1.182
   2,3-Bis(3-hydroxytetradecanoyl)-beta-D-glucosaminyl 1-phosphate + UDP-2,3-bis(3-hydroxytetradecanoyl)glucosamine -> H+ + Lipid A Disaccharide + UDP  (cytoplasm)
   Genes: HMPREF1451_RS09765 or WP_001955229.1
   MetaNetX MNXR55674

30. Tetraacyldisaccharide 4kinase (TDSK), EC 2.7.1.130
   ATP + Lipid A Disaccharide -> ADP + H+ + 2,3,23-Tetrakis(beta-hydroxymyristoyl)-D-glucosaminyl-1,6-beta-D-glucosamine 1,4-bisphosphate  (cytoplasm)
   Genes: HMPREF1451_RS08890 or WP_001954356.1
   MetaNetX MNXR5010

31. UDP-sugar hydrolase (USHD), EC 3.6.1.45
   H2O + UDP-2,3-bis(3-hydroxytetradecanoyl)glucosamine -> 2 H+ + 2,3-Bis(3-hydroxytetradecanoyl)-beta-D-glucosaminyl 1-phosphate + UMP  (cytoplasm)
   MetaNetX MNXR5314